D-Glutamine and D-glutamate metabolism in Metaclostridioides mangenotii
Subsystem of 1540.0 (lanl/friendlyNets), a genome-scale metabolic model of Metaclostridioides mangenotii. It holds 3 reactions and 3 genes.
The model file names no subsystems; reactions are grouped by the subsystem or pathway that their identifiers have in BiGG, VMH, KEGG or MetaCyc, so a group may be only a fragment of its pathway.

- UDP-MurNAc + ATP + L-Alanine => UDP-N-acetylmuramoyl-L-alanine + ADP + Phosphate + H+ in the cytosol. UDP-N-acetylmuramate:L-alanine ligase (ADP-forming) (EC 6.3.2.8), encoded by WP_216468051.1.
- D-Glutamate + ATP + UDP-N-acetylmuramoyl-L-alanine => ADP + Phosphate + H+ + UDP-N-acetylmuramoyl-L-alanyl-D-glutamate in the cytosol. UDP-N-acetylmuramoyl-L-alanine:D-glutamate ligase(ADP-forming) (EC 6.3.2.9), encoded by WP_257432414.1.
- L-Glutamate <=> D-Glutamate in the cytosol. glutamate racemase (EC 5.1.1.3), encoded by WP_216467883.1.

Genes: WP_216468051.1, WP_257432414.1, WP_216467883.1